One subsystem of KBase model GCF_000184685.1, a genome-scale metabolic model of Intrasporangium calvum DSM 43043: 13 reactions and 9 genes.
The model file names no subsystems; reactions are grouped by the subsystem or pathway that their identifiers have in BiGG, VMH, KEGG or MetaCyc, so a group may be only a fragment of its pathway.

- L-Glutamine + Chorismate ⇌ L-Glutamate + ADC in the cytosol. chorismate:L-glutamine aminotransferase (EC 2.6.1.85), encoded by INTCA_RS00315 or INTCA_RS00315 or INTCA_RS09610.
- ATP + L-Glutamate + Dihydropteroate → ADP + Phosphate + H+ + Dihydrofolate in the cytosol. 7,8-dihydropteroate:L-glutamate ligase (ADP-forming) (EC 6.3.2.12, 6.3.2.17), encoded by INTCA_RS11215.
- ATP + L-Glutamate + Tetrahydrofolate → ADP + Phosphate + H+ + THF-L-glutamate in the cytosol. Tetrahydrofolate:L-glutamate gamma-ligase (ADP-forming) (EC 6.3.2.17), encoded by INTCA_RS11215.
- ADC → Pyruvate + H+ + ABEE in the cytosol. 4-amino-4-deoxychorismate pyruvate-lyase (EC 4.1.3.38), encoded by INTCA_RS09605 and INTCA_RS15395 and INTCA_RS14755.
- ABEE + 2-Amino-4-hydroxy-6-hydroxymethyl-7-8-dihydropteridinediphosphate → PPi + H+ + Dihydropteroate in the cytosol. 2-amino-4-hydroxy-6-hydroxymethyl-7,8-dihydropteridine-diphosphate:4-aminobenzoate 2-amino-4-hydroxydihydropteridine-6-methenyltransferase (EC 2.5.1.15), encoded by INTCA_RS03045.
- ABEE + 6-hydroxymethyl dihydropterin ⇌ H2O + Dihydropteroate in the cytosol. 2-amino-4-hydroxy-6-hydroxymethyl-7,8-dihydropteridine:4-aminobenzoate 2-amino-4-hydroxydihydropteridine-6-methenyltransferase (EC 2.5.1.15), encoded by INTCA_RS03045.
- H2O + GTP → Formamidopyrimidine nucleoside triphosphate in the cytosol. GTP 8,9-hydrolase (EC 3.5.4.16), encoded by INTCA_RS03040.
- H2O + Formamidopyrimidine nucleoside triphosphate ⇌ Formate + H+ + 2,5-Diaminopyrimidine nucleoside triphosphate in the cytosol. formamidopyrimidine nucleoside triphosphate amidohydrolase (EC 3.5.4.16), encoded by INTCA_RS03040.
- 2,5-Diaminopyrimidine nucleoside triphosphate ⇌ 2,5-Diamino-6-(5'-triphosphoryl-3',4'-trihydroxy-2'-oxopentyl)- amino-4-oxopyrimidine in the cytosol. 2,5-Diaminopyrimidine nucleoside triphosphate mutase (EC 3.5.4.16), encoded by INTCA_RS03040.
- 2,5-Diamino-6-(5'-triphosphoryl-3',4'-trihydroxy-2'-oxopentyl)- amino-4-oxopyrimidine → H2O + 7,8-Dihydroneopterin 3'-triphosphate in the cytosol. 2-Amino-4-hydroxy-6-(erythro-1,2,3-trihydroxypropyl) dihydropteridine triphosphate hydrolase (EC 3.5.4.16), encoded by INTCA_RS03040.
- 3 H2O + 7,8-Dihydroneopterin 3'-triphosphate → 3 Phosphate + 3 H+ + Dihydroneopterin in the cytosol. 2-Amino-4-hydroxy-6-(erythro-1,2,3-trihydroxypropyl) dihydropteridine triphosphate phosphohydrolase (alkaline optimum) (EC 3.1.3.1), no gene assigned.
- Dihydroneopterin ⇌ Glycolaldehyde + 6-hydroxymethyl dihydropterin in the cytosol. 2-amino-4-hydroxy-6-(D-erythro-1,2,3-trihydroxypropyl)-7,8-dihydropteridine glycolaldehyde-lyase (EC 4.1.2.25), encoded by INTCA_RS03050.
- ATP + 6-hydroxymethyl dihydropterin ⇌ AMP + H+ + 2-Amino-4-hydroxy-6-hydroxymethyl-7-8-dihydropteridinediphosphate in the cytosol. ATP:2-amino-4-hydroxy-6-hydroxymethyl-7,8-dihydropteridine 6'-pyrophosphotransferase (EC 2.7.6.3), encoded by INTCA_RS03050.

Genes: INTCA_RS03045, INTCA_RS03050, INTCA_RS03040, INTCA_RS09605, INTCA_RS15395, INTCA_RS14755, INTCA_RS00315, INTCA_RS09610, INTCA_RS11215

Subsystem: Folate biosynthesis